Tryptophan metabolism - Acinetobacter sp. TTH0-4
KEGG pathway att00380
Organism: Acinetobacter sp. TTH0-4 (Prokaryotes > Bacteria > other Gammaproteobacteria > Acinetobacter)
Genes are placed on KEGG's reference pathway by orthology. The organism may not use every step.
Only part of this genome's gene assignments is listed here.
Class: Metabolism > Amino acid metabolism

## Reactions
- 3-Hydroxyanthranilate => Cinnavalininate. 2 3-Hydroxyanthranilate + 4 Oxygen <=> Cinnavalininate + 2 Superoxide + 2 Hydrogen peroxide + 2 H+ (R02670, EC 1.11.1.6). Catalysed by catalase: AMQ28_06215.
- Indole-3-acetaldehyde => Indole-3-acetate. Indole-3-acetaldehyde + NAD+ + H2O <=> Indole-3-acetate + NADH + H+ (R02678, EC 1.2.1.3). Catalysed by aldehyde dehydrogenase (NAD+): AMQ28_01610.
- (Indol-3-yl)acetamide => Indole-3-acetate. (Indol-3-yl)acetamide + H2O <=> Indole-3-acetate + Ammonia (R03096, EC 3.5.1.4). Catalysed by amidase: AMQ28_01085.
- 2-Oxoadipate => Glutaryl-CoA. 2-Oxoadipate + CoA + NAD+ <=> Glutaryl-CoA + CO2 + NADH + H+ (R01933, EC 1.2.1.-). Catalysed by dihydrolipoyl dehydrogenase: AMQ28_12260; 2-oxoglutarate dehydrogenase E2 component (dihydrolipoamide succinyltransferase): AMQ28_12255.
- Glutaryl-CoA => Crotonoyl-CoA. Glutaryl-CoA + Electron-transferring flavoprotein <=> Crotonoyl-CoA + Reduced electron-transferring flavoprotein + CO2 (R02488, EC 1.3.8.6). Catalysed by glutaryl-CoA dehydrogenase: AMQ28_03445.
- Crotonoyl-CoA => (S)-3-Hydroxybutanoyl-CoA. (S)-3-Hydroxybutanoyl-CoA <=> Crotonoyl-CoA + H2O (R03026, EC 4.2.1.17). Catalysed by enoyl-CoA hydratase: AMQ28_00735; 3-hydroxyacyl-CoA dehydrogenase / enoyl-CoA hydratase / 3-hydroxybutyryl-CoA epimerase: AMQ28_04735; 3-hydroxyacyl-CoA dehydrogenase / enoyl-CoA hydratase / 3-hydroxybutyryl-CoA epimerase / enoyl-CoA isomerase: fadB (AMQ28_09270).
- (S)-3-Hydroxybutanoyl-CoA => Acetoacetyl-CoA. (S)-3-Hydroxybutanoyl-CoA + NAD+ <=> Acetoacetyl-CoA + NADH + H+ (R01975, EC 1.1.1.35). Catalysed by 3-hydroxyacyl-CoA dehydrogenase / enoyl-CoA hydratase / 3-hydroxybutyryl-CoA epimerase: AMQ28_04735; 3-hydroxyacyl-CoA dehydrogenase / enoyl-CoA hydratase / 3-hydroxybutyryl-CoA epimerase / enoyl-CoA isomerase: fadB.
- Acetoacetyl-CoA => Acetyl-CoA. 2 Acetyl-CoA <=> CoA + Acetoacetyl-CoA (R00238, EC 2.3.1.9). Catalysed by acetyl-CoA C-acetyltransferase: AMQ28_01510, AMQ28_04690, AMQ28_04730.
- 5-Hydroxyindoleacetaldehyde => 5-Hydroxyindoleacetate. 5-Hydroxyindoleacetaldehyde + NAD+ + H2O <=> 5-Hydroxyindoleacetate + H+ + NADH (R04903, EC 1.2.1.3). Catalysed by aldehyde dehydrogenase (NAD+): AMQ28_01610.
